One subsystem of EMBL GEMs Bacillus mycoides ATCC 6462, a genome-scale metabolic model of Bacillus mycoides ATCC 6462: 16 reactions and 13 genes.
The model file names no subsystems; reactions are grouped by the subsystem or pathway that their identifiers have in BiGG, VMH, KEGG or MetaCyc, so a group may be only a fragment of its pathway.

reaction | equation | compartment | EC | gene rule | PMID
Cystathionine g lyase | L-Cystathionine + H2O => 2-Oxobutanoate + L-Cysteine + Ammonium | cytosol | 4.4.1.1 | WP_003191824.1 | -
Cystathionine b-lyase | L-Cystathionine + H2O => L-Homocysteine + Ammonium + Pyruvate | cytosol | 4.4.1.8 | WP_003192117.1 | -
Methionine synthase | 5-Methyltetrahydrofolate + L-Homocysteine => H+ + L-Methionine + 5,6,7,8-Tetrahydrofolate | cytosol | 2.1.1.13 | metE [WP_002014819_1] or WP_003191351.1 | -
Methionine adenosyltransferase | ATP + H2O + L-Methionine => S-Adenosyl-L-methionine + Phosphate + Diphosphate | cytosol | 2.5.1.6 | WP_002129540.1 | -
Cytosine 5 methyltransferase | S-Adenosyl-L-methionine + Cytosine <=> S-Adenosyl-L-homocysteine + H+ + 5-Methylcytosine | cytosol | 2.1.1.37 | - | -
S-adenosylhomocysteine nucleosidase | S-Adenosyl-L-homocysteine + H2O => Adenine + S-Ribosyl-L-homocysteine | cytosol | 3.2.2.9 | WP_002012931.1 or mtnN [WP_002015266_1] | -
S-ribosylhomocysteine cleavage enzyme | S-Ribosyl-L-homocysteine => 4,5-dihydroxy-2,3-pentanedione + L-Homocysteine | cytosol | 4.4.1.21 | luxS [WP_001141371_1] | -
4,5-dihydroxy-2,3-pentanedione cyclization (spontaneous) | 4,5-dihydroxy-2,3-pentanedione => H2O + 4-hydroxy-5-methyl-3(2H)-furanone | cytosol | - | none (spontaneous) | -
METS | 5-Methyltetrahydrofolate + L-Homocysteine => L-Methionine + 5,6,7,8-Tetrahydrofolate | cytosol | 2.1.1.13 | WP_003191351.1 | -
Methionine g lyase | H2O + L-Methionine => 2-Oxobutanoate + Ammonium + Methanethiol | cytosol | 4.4.1.11 | WP_003191824.1 | -
1 2 dihydroxy 3 keto 5 methylthiopentene dioxygenase  2 keto 4 methylthiobutyrate | O2 + 1 2 dihydroxy 3 keto 5 methylthiopentene => Formate + 2-keto-4-methylthiobutyrate | cytosol | - | WP_002128927.1 | -
Homoserine O trans acetylase | Acetyl-CoA + L-Homoserine <=> CoA + O Acetyl L homoserine | cytosol | 2.3.1.31 | WP_002184490.1 or WP_003191914.1 | -
O acetylhomoserine  thiol  lyase | Hydrogen sulfide + O Acetyl L homoserine => Acetate + H+ + L-Homocysteine | cytosol | 2.5.1.49 | WP_003192629.1 | -
Homoserine O-succinyltransferase | L-Homoserine + Succinyl-CoA => CoA + O-Succinyl-L-homoserine | cytosol | 2.3.1.46 | WP_002184490.1 | -
O succinylhomoserine lyase  H2S | Hydrogen sulfide + O-Succinyl-L-homoserine => L-Homocysteine + Succinate | cytosol | 2.5.1.-, 2.5.1.48 | WP_002067146.1 | -
O succinylhomoserine lyase  elimination   reversible | H2O + O-Succinyl-L-homoserine => 2-Oxobutanoate + H+ + Ammonium + Succinate | cytosol | 4.2.99.9 | WP_002067146.1 | -

Genes: WP_002012931.1, mtnN, WP_003192629.1, WP_003191824.1, WP_003192117.1, WP_002128927.1, WP_002184490.1, WP_003191914.1, WP_002129540.1, metE, WP_003191351.1, luxS, WP_002067146.1

Subsystem: Methionine Metabolism